Faecalibacterium prausnitzii A2-165 (SysBioChalmers/GEM2CB_model): tRNA
Organism: Faecalibacterium prausnitzii
19 reactions and 19 genes.

- ATP_C10H16N5O13P3 + L-Alanine_C3H7NO2 + tRNA(Ala)_R => Diphosphate_H4O7P2 + AMP_C10H14N5O7P + L-Alanyl-tRNA(Ala)_C3H6NOR in the cytosol. Alanyl-tRNA synthetase (EC 6.1.1.7), encoded by FAEPRAA2165_01940.
- ATP_C10H16N5O13P3 + L-Arginine_C6H14N4O2 + tRNA(Arg)_R => Diphosphate_H4O7P2 + AMP_C10H14N5O7P + L-Arginyl-tRNA(Arg)_C6H14N4OR in the cytosol. Arginyl-tRNA synthetase (EC 6.1.1.19), encoded by FAEPRAA2165_01019.
- ATP_C10H16N5O13P3 + L-Asparagine_C4H8N2O3 + tRNA(Asn)_C10H17O10PR2 => Diphosphate_H4O7P2 + AMP_C10H14N5O7P + L-Asparaginyl-tRNA(Asn)_C14H23N2O12PR2 in the cytosol. Asparaginyl-tRNA synthetase (EC 6.1.1.22), encoded by FAEPRAA2165_00512.
- ATP_C10H16N5O13P3 + L-Cysteine_C3H7NO2S + tRNA(Cys)_R => Diphosphate_H4O7P2 + AMP_C10H14N5O7P + L-Cysteinyl-tRNA(Cys)_C3H6NOSR in the cytosol. Cysteinyl-tRNA synthetase (EC 6.1.1.16), encoded by FAEPRAA2165_00641.
- ATP_C10H16N5O13P3 + L-Glutamine_C5H10N2O3 + tRNA(Gln)_R => Diphosphate_H4O7P2 + AMP_C10H14N5O7P + L-Glutaminyl-tRNA(Gln)_C5H9N2O2R in the cytosol. Glutaminyl-tRNA synthetase (EC 6.1.1.18), encoded by FAEPRAA2165_03459.
- ATP_C10H16N5O13P3 + L-Histidine_C6H9N3O2 + tRNA(His)_R => Diphosphate_H4O7P2 + AMP_C10H14N5O7P + L-Histidyl-tRNA(His)_C6H8N3OR in the cytosol. Histidyl-tRNA synthetase (EC 6.1.1.21), encoded by FAEPRAA2165_02930.
- ATP_C10H16N5O13P3 + L-Isoleucine_C6H13NO2 + tRNA(Ile)_R => Diphosphate_H4O7P2 + AMP_C10H14N5O7P + L-Isoleucyl-tRNA(Ile)_C6H12NOR in the cytosol. Isoleucyl-tRNA synthetase (EC 6.1.1.5), encoded by FAEPRAA2165_02401.
- ATP_C10H16N5O13P3 + L-Leucine_C6H13NO2 + tRNA(Leu)_R => Diphosphate_H4O7P2 + AMP_C10H14N5O7P + L-Leucyl-tRNA(Leu)_C6H12NOR in the cytosol. Leucyl-tRNA synthetase (EC 6.1.1.4), encoded by FAEPRAA2165_01679.
- ATP_C10H16N5O13P3 + L-Lysine_C6H14N2O2 + tRNA(Lys)_R => Diphosphate_H4O7P2 + AMP_C10H14N5O7P + L-Lysine-tRNA (Lys)_C6H14N2OR in the cytosol. Lysyl-tRNA synthetase (EC 6.1.1.6), encoded by FAEPRAA2165_03103.
- ATP_C10H16N5O13P3 + L-Methionine_C5H11NO2S + tRNA(Met)_R => Diphosphate_H4O7P2 + AMP_C10H14N5O7P + L-Methionyl-tRNA (Met)_C5H10NOSR in the cytosol. Methionyl-tRNA synthetase (EC 6.1.1.10), encoded by FAEPRAA2165_01753.
- 10-Formyltetrahydrofolate_C20H23N7O7 + L-Methionyl-tRNA (Met)_C5H10NOSR => H+ + 5,6,7,8-Tetrahydrofolate_C19H23N7O6 + N-Formylmethionyl-tRNA_C6H9NO2SR in the cytosol. Methionyl-tRNA formyltransferase (EC 2.1.2.9), encoded by FAEPRAA2165_01548.
- ATP_C10H16N5O13P3 + L-Phenylalanine_C9H11NO2 + tRNA(Phe)_R => Diphosphate_H4O7P2 + AMP_C10H14N5O7P + L-Phenylalanyl-tRNA(Phe)_C9H10NOR in the cytosol. Phenylalanyl-tRNA synthetase (EC 6.1.1.20), encoded by FAEPRAA2165_00939 and FAEPRAA2165_00940.
- ATP_C10H16N5O13P3 + L-Proline_C5H9NO2 + tRNA(Pro)_R => Diphosphate_H4O7P2 + AMP_C10H14N5O7P + L-Prolyl-tRNA(Pro)_C5H8NOR in the cytosol. Prolyl-tRNA synthetase (EC 6.1.1.15), encoded by FAEPRAA2165_01396.
- ATP_C10H16N5O13P3 + L-Serine_C3H7NO3 + tRNA(Ser)_R => Diphosphate_H4O7P2 + AMP_C10H14N5O7P + L-Seryl-tRNA(Ser)_C3H6NO2R in the cytosol. Seryl-tRNA synthetase (EC 6.1.1.11), encoded by FAEPRAA2165_00274.
- ATP_C10H16N5O13P3 + L-Serine_C3H7NO3 + tRNA(SeCys)_R => Diphosphate_H4O7P2 + AMP_C10H14N5O7P + L-Seryl-tRNA(Sec)_C3H6NO2R in the cytosol. Seryl-tRNA synthetase (selenocystein) (EC 6.1.1.11), encoded by FAEPRAA2165_00274.
- ATP_C10H16N5O13P3 + L-Threonine_C4H9NO3 + tRNA(Thr)_R => Diphosphate_H4O7P2 + AMP_C10H14N5O7P + L-Threonyl-tRNA(Thr)_C4H8NO2R in the cytosol. Threonyl-tRNA synthetase (EC 6.1.1.3), encoded by FAEPRAA2165_02663.
- ATP_C10H16N5O13P3 + L-Tryptophan_C11H12N2O2 + tRNA(Trp)_R => Diphosphate_H4O7P2 + AMP_C10H14N5O7P + L-Tryptophanyl-tRNA(Trp)_C11H11N2OR in the cytosol. Tryptophanyl-tRNA synthetase (EC 6.1.1.2), encoded by FAEPRAA2165_02744.
- ATP_C10H16N5O13P3 + L-Tyrosine_C9H11NO3 + tRNA(Tyr)_R => Diphosphate_H4O7P2 + AMP_C10H14N5O7P + L-Tyrosyl-tRNA(Tyr)_C9H10NO2R in the cytosol. tyrosyl-tRNA synthetase (EC 6.1.1.1), encoded by FAEPRAA2165_02309.
- ATP_C10H16N5O13P3 + L-Valine_C5H11NO2 + tRNA(Val)_R => Diphosphate_H4O7P2 + AMP_C10H14N5O7P + L-Valyl-tRNA(Val)_C5H10NOR in the cytosol. Valyl-tRNA synthetase (EC 6.1.1.9), encoded by FAEPRAA2165_03499.

Genes: FAEPRAA2165_01940, FAEPRAA2165_01019, FAEPRAA2165_00512, FAEPRAA2165_00641, FAEPRAA2165_01548, FAEPRAA2165_03459, FAEPRAA2165_02930, FAEPRAA2165_02401, FAEPRAA2165_01679, FAEPRAA2165_03103, FAEPRAA2165_01753, FAEPRAA2165_00939, FAEPRAA2165_00940, FAEPRAA2165_01396, FAEPRAA2165_00274, FAEPRAA2165_02663, FAEPRAA2165_02744, FAEPRAA2165_02309, FAEPRAA2165_03499